glutaryl-CoA degradation in an organism or community that the file does not name
Subsystem of SGB_006 (petemeng/metagenomics-best-practices), a genome-scale metabolic model of an organism or community that the file does not name. It holds 44 reactions and 6 genes.

- CoA + 3-Oxoadipyl-CoA → Acetyl-CoA + Succinyl-CoA in the cytosol. Succinyl-CoA:acetyl-CoA C-acyltransferase (EC 2.3.1.16, 2.3.1.9), encoded by SGB_006__k141_11531_14 or SGB_006__k141_28421_6 or SGB_006__k141_57097_2.
- 2 Acetyl-CoA ⇌ CoA + Acetoacetyl-CoA in the cytosol. Acetyl-CoA:acetyl-CoA C-acetyltransferase (EC 2.3.1.16, 2.3.1.9), encoded by SGB_006__k141_11531_14 or SGB_006__k141_28421_6 or SGB_006__k141_57097_2.
- NAD + (S)-3-Hydroxybutyryl-CoA ⇌ H+ + NADH + Acetoacetyl-CoA in the cytosol. (S)-3-Hydroxybutanoyl-CoA:NAD+ oxidoreductase (EC 1.1.1.35), encoded by SGB_006__k141_11531_13 or SGB_006__k141_6409_2.
- Acetyl-CoA + Propionyl-CoA ⇌ CoA + 2-Methylacetoacetyl-CoA in the cytosol. acetyl-CoA:propanoyl-CoA 2-C-acetyltransferase (EC 2.3.1.16, 2.3.1.9), encoded by SGB_006__k141_11531_14 or SGB_006__k141_28421_6 or SGB_006__k141_57097_2.
- Acetyl-CoA + Butyryl-CoA ⇌ CoA + 3-Oxohexanoyl-CoA in the cytosol. butanoyl-CoA:acetyl-CoA C-butanoyltransferase (EC 2.3.1.16, 2.3.1.9), encoded by SGB_006__k141_11531_14 or SGB_006__k141_28421_6 or SGB_006__k141_57097_2.
- NAD + (S)-Hydroxyhexanoyl-CoA ⇌ H+ + NADH + 3-Oxohexanoyl-CoA in the cytosol. (S)-Hydroxyhexanoyl-CoA:NAD+ oxidoreductase (EC 1.1.1.35), encoded by SGB_006__k141_11531_13 or SGB_006__k141_6409_2.
- Acetyl-CoA + Octanoyl-CoA ⇌ CoA + 3-Oxodecanoyl-CoA in the cytosol. Octanoyl-CoA:acetyl-CoA C-acyltransferase (EC 2.3.1.16, 2.3.1.9), encoded by SGB_006__k141_11531_14 or SGB_006__k141_28421_6 or SGB_006__k141_57097_2.
- NAD + (S)-Hydroxydecanoyl-CoA ⇌ H+ + NADH + 3-Oxodecanoyl-CoA in the cytosol. (S)-Hydroxydecanoyl-CoA:NAD+ oxidoreductase (EC 1.1.1.35), encoded by SGB_006__k141_11531_13 or SGB_006__k141_6409_2.
- Acetyl-CoA + Myristoyl-CoA ⇌ CoA + 3-Oxopalmitoyl-CoA in the cytosol. myristoyl-CoA:acetylCoA C-myristoyltransferase (EC 2.3.1.16, 2.3.1.9), encoded by SGB_006__k141_11531_14 or SGB_006__k141_28421_6 or SGB_006__k141_57097_2.
- NAD + (S)-3-Hydroxyhexadecanoyl-CoA ⇌ H+ + NADH + 3-Oxopalmitoyl-CoA in the cytosol. (S)-3-Hydroxyhexadecanoyl-CoA:NAD+ oxidoreductase (EC 1.1.1.35), encoded by SGB_006__k141_11531_13 or SGB_006__k141_6409_2.
- Acetyl-CoA + Decanoyl-CoA ⇌ CoA + 3-Oxododecanoyl-CoA in the cytosol. Decanoyl-CoA:acetyl-CoA C-acyltransferase (EC 2.3.1.16, 2.3.1.9), encoded by SGB_006__k141_11531_14 or SGB_006__k141_28421_6 or SGB_006__k141_57097_2.
- NAD + (S)-3-Hydroxydodecanoyl-CoA ⇌ H+ + NADH + 3-Oxododecanoyl-CoA in the cytosol. (S)-3-Hydroxydodecanoyl-CoA:NAD+ oxidoreductase (EC 1.1.1.35), encoded by SGB_006__k141_11531_13 or SGB_006__k141_6409_2.
- Acetyl-CoA + Hexanoyl-CoA ⇌ CoA + 3-Oxooctanoyl-CoA in the cytosol. Hexanoyl-CoA:acetyl-CoA C-acyltransferase (EC 2.3.1.16, 2.3.1.9), encoded by SGB_006__k141_11531_14 or SGB_006__k141_28421_6 or SGB_006__k141_57097_2.
- NAD + (S)-Hydroxyoctanoyl-CoA ⇌ H+ + NADH + 3-Oxooctanoyl-CoA in the cytosol. (S)-Hydroxyoctanoyl-CoA:NAD+ oxidoreductase (EC 1.1.1.35), encoded by SGB_006__k141_11531_13 or SGB_006__k141_6409_2.
- CoA + Benzoyl acetyl-CoA ⇌ H+ + Acetyl-CoA + Benzoyl-CoA in the cytosol. rxn03796 (EC 2.3.1.16, 2.3.1.9), encoded by SGB_006__k141_11531_14 or SGB_006__k141_28421_6 or SGB_006__k141_57097_2.
- Acetyl-CoA + Acyl-CoA ⇌ CoA + 3-Oxoacyl-CoA in the cytosol. Acyl-CoA:acetyl-CoA C-acyltransferase (EC 2.3.1.16, 2.3.1.9), encoded by SGB_006__k141_11531_14 or SGB_006__k141_28421_6 or SGB_006__k141_57097_2.
- NAD + (S)-3-Hydroxyacyl-CoA ⇌ H+ + NADH + 3-Oxoacyl-CoA in the cytosol. (3S)-3-Hydroxyacyl-CoA:NAD+ oxidoreductase (EC 1.1.1.35), encoded by SGB_006__k141_11531_13 or SGB_006__k141_6409_2.
- Acetyl-CoA + Lauroyl-CoA ⇌ CoA + 3-Oxotetradecanoyl-CoA in the cytosol. Lauroyl-CoA:acetyl-CoA C-acyltransferase (EC 2.3.1.16, 2.3.1.9), encoded by SGB_006__k141_11531_14 or SGB_006__k141_28421_6 or SGB_006__k141_57097_2.
- H+ + NADH + 3-Oxotetradecanoyl-CoA → NAD + (S)-3-Hydroxytetradecanoyl-CoA in the cytosol. (S)-3-Hydroxytetradecanoyl-CoA:NAD+ oxidoreductase (EC 1.1.1.35), encoded by SGB_006__k141_11531_13 or SGB_006__k141_6409_2.
- Acetyl-CoA + OPC6-CoA ⇌ CoA + 3-Oxo-OPC8-CoA in the cytosol. rxn07681 (EC 2.3.1.16, 2.3.1.9), encoded by SGB_006__k141_11531_14 or SGB_006__k141_28421_6 or SGB_006__k141_57097_2.
- NAD + 3-Hydroxy-OPC8-CoA ⇌ H+ + NADH + 3-Oxo-OPC8-CoA in the cytosol. rxn07680 (EC 1.1.1.35), encoded by SGB_006__k141_11531_13 or SGB_006__k141_6409_2.
- Acetyl-CoA + OPC4-CoA ⇌ CoA + 3-Oxo-OPC6-CoA in the cytosol. rxn07685 (EC 2.3.1.16, 2.3.1.9), encoded by SGB_006__k141_11531_14 or SGB_006__k141_28421_6 or SGB_006__k141_57097_2.
- NAD + 3-Hydroxy-OPC6-CoA ⇌ H+ + NADH + 3-Oxo-OPC6-CoA in the cytosol. rxn07684 (EC 1.1.1.35), encoded by SGB_006__k141_11531_13 or SGB_006__k141_6409_2.
- Acetyl-CoA + (+)-7-Isojasmonic acid CoA ⇌ CoA + 3-Oxo-OPC4-CoA in the cytosol. rxn07689 (EC 2.3.1.16, 2.3.1.9), encoded by SGB_006__k141_11531_14 or SGB_006__k141_28421_6 or SGB_006__k141_57097_2.
- NAD + 3-Hydroxy-OPC4-CoA ⇌ H+ + NADH + 3-Oxo-OPC4-CoA in the cytosol. rxn07688 (EC 1.1.1.35), encoded by SGB_006__k141_11531_13 or SGB_006__k141_6409_2.
- Acetyl-CoA + (4Z,7Z,10Z,13Z,16Z,19Z)-Docosahexaenoyl-CoA ⇌ CoA + (6Z,9Z,12Z,15Z,18Z,21Z)-3-Oxotetracosahexa-6,9,12,15,18,21-enoyl-CoA in the cytosol. rxn07727 (EC 2.3.1.16, 2.3.1.9), encoded by SGB_006__k141_11531_14 or SGB_006__k141_28421_6 or SGB_006__k141_57097_2.
- Acetyl-CoA + (4Z,7Z,10Z,13Z,16Z)-Docosapentaenoyl-CoA ⇌ CoA + (6Z,9Z,12Z,15Z,18Z)-3-Oxotetracosapenta-6,9,12,15,18-enoyl-CoA in the cytosol. rxn07743 (EC 2.3.1.16, 2.3.1.9), encoded by SGB_006__k141_11531_14 or SGB_006__k141_28421_6 or SGB_006__k141_57097_2.
- CoA + 7-Methyl-3-oxo-6-octenoyl-CoA ⇌ Acetyl-CoA + 5-Methylhex-4-enoyl-CoA in the cytosol. 7-methyl-3-oxo-6-octenoyl-CoA:acetyl-CoA C-acyltransferase (EC 2.3.1.16, 2.3.1.9), encoded by SGB_006__k141_11531_14 or SGB_006__k141_28421_6 or SGB_006__k141_57097_2.
- CoA + 5-Methyl-3-oxo-4-hexenoyl-CoA ⇌ H+ + Acetyl-CoA + Dimethylacryloyl-CoA in the cytosol. 3-methylcrotonyl-CoA:acetyl-CoA C-acyltransferase (EC 2.3.1.16, 2.3.1.9), encoded by SGB_006__k141_11531_14 or SGB_006__k141_28421_6 or SGB_006__k141_57097_2.
- H+ + FAD + Glutaryl-CoA → CO2 + FADH2 + Crotonyl-CoA in the cytosol. Glutaryl-CoA:(acceptor) 2,3-oxidoreductase (decarboxylating) (EC 1.3.8.6), encoded by SGB_006__k141_46508_5.
- (S)-3-Hydroxybutyryl-CoA ⇌ H2O + Crotonyl-CoA in the cytosol. (S)-3-Hydroxybutanoyl-CoA hydro-lyase (EC 4.2.1.55), no gene assigned.
- (R)-3-Hydroxybutanoyl-CoA ⇌ H2O + Crotonyl-CoA in the cytosol. (3R)-3-Hydroxybutanoyl-CoA hydro-lyase (EC 4.2.1.55), no gene assigned.
- H2O + H+ + Crotonyl-CoA ⇌ 3-Hydroxybutanoyl-CoA in the cytosol. rxn03874 (EC 4.2.1.55), no gene assigned.
- Glutaconyl-1-CoA → CO2 + Crotonyl-CoA in the cytosol. Glutaconyl-1-CoA carboxy-lyase (EC 1.3.8.6), encoded by SGB_006__k141_46508_5.
- NAD + 3alpha,7alpha,24-Trihydroxy-5beta-cholestanoyl-CoA ⇌ H+ + NADH + 3alpha,7alpha-Dihydroxy-5beta-24-oxocholestanoyl-CoA in the cytosol. 3alpha,7alpha,24-trihydroxy-5beta-cholestanoyl-CoA:NAD+ oxidoreductase (EC 1.1.1.35), encoded by SGB_006__k141_11531_13 or SGB_006__k141_6409_2.
- CoA + 3alpha,7alpha-Dihydroxy-5beta-24-oxocholestanoyl-CoA → Propionyl-CoA + Chenodeoxyglycocholoyl-CoA in the cytosol. acetyl-CoA C-acyltransferase, putative / 3-ketoacyl-CoA thiolase, putative (EC 2.3.1.16, 2.3.1.9), encoded by SGB_006__k141_11531_14 or SGB_006__k141_28421_6 or SGB_006__k141_57097_2.
- NAD + 3alpha,7alpha,12alpha,24-Tetrahydroxy-5beta-cholestanoyl-CoA ⇌ H+ + NADH + 3alpha,7alpha,12alpha-Trihydroxy-5beta-24-oxocholestanoyl-CoA in the cytosol. 3alpha,7alpha,12alpha,24-tetrahydroxy-5beta-cholestanoyl-CoA:NAD+ oxidoreductase (EC 1.1.1.35), encoded by SGB_006__k141_11531_13 or SGB_006__k141_6409_2.
- NAD + (24R,25R)-3alpha,7alpha,12alpha,24-Tetrahydroxy-5beta-cholestan-26- oyl-CoA ⇌ H+ + NADH + 3alpha,7alpha,12alpha-Trihydroxy-5beta-24-oxocholestanoyl-CoA in the cytosol. 3alpha,7alpha,12alpha,24-tetrahydroxy-5beta-cholestanoyl-CoA:NAD+ oxidoreductase (EC 1.1.1.35), encoded by SGB_006__k141_11531_13 or SGB_006__k141_6409_2.
- NAD + (Hydroxymethylphenyl)succinyl-CoA ⇌ H+ + NADH + Benzoylsuccinyl-CoA in the cytosol. (3S)-3-Hydroxyacyl-CoA:NAD+ oxidoreductase (EC 1.1.1.35), encoded by SGB_006__k141_11531_13 or SGB_006__k141_6409_2.
- H+ + NADH + 3-Oxoadipyl-CoA → NAD + (3S)-3-Hydroxyadipyl-CoA in the cytosol. (S)-3-hydroxyacyl-CoA:NAD+ oxidoreductase (EC 1.1.1.35), encoded by SGB_006__k141_11531_13 or SGB_006__k141_6409_2.
- NAD + 3-Hydroxy-5-methylhex-4-enoyl-CoA ⇌ H+ + NADH + 5-Methyl-3-oxo-4-hexenoyl-CoA in the cytosol. 3-hydroxy-5-methylhex-4-enoyl-CoA:NAD+ oxidoreductase (EC 1.1.1.35), encoded by SGB_006__k141_11531_13 or SGB_006__k141_6409_2.
- NAD + (S)-3-Hydroxyoctadecanoyl-CoA → H+ + NADH + 3-Oxostearoyl-CoA in the cytosol. 3-hydroxyacyl-CoA dehydrogenase (3-oxooctadecanoyl-CoA) (EC 1.1.1.35), encoded by SGB_006__k141_11531_13 or SGB_006__k141_6409_2.
- CoA + 3-Oxostearoyl-CoA → H+ + Acetyl-CoA + Palmitoyl-CoA in the cytosol. 3-ketoacyl-CoA thiolase (EC 2.3.1.16, 2.3.1.9), encoded by SGB_006__k141_11531_14 or SGB_006__k141_28421_6 or SGB_006__k141_57097_2.
- NAD + (2R)-3-hydroxy-2-methylpropanoate ⇌ H+ + NADH + (2S)-2-methyl-3-oxopropanoate in the cytosol. 3-Hydroxy-2-methylpropanoate:NAD+ oxidoreductase (EC 1.1.1.35), encoded by SGB_006__k141_11531_13 or SGB_006__k141_6409_2.